Cardiolipin Biosynthesis CL(11:0/16:0/i-16:0/20:0) (SMP0184796)

Organism: Homo sapiens
Category: Metabolite Pathway / Metabolic

Description
Cardiolipin (CL) is an important component of the inner mitochondrial membrane where it constitutes about 20% of the total lipid composition. It is essential for the optimal function of numerous enzymes that are involved in mitochondrial energy metabolism (Wikipedia). Cardiolipin biosynthesis occurs mainly in the mitochondria, but there also exists an alternative synthesis route for CDP-diacylglycerol that takes place in the endoplasmic reticulum. This second route may supplement this pathway. All membrane-localized enzymes are coloured dark green in the image. First, dihydroxyacetone phosphate (or glycerone phosphate) from glycolysis is used by the cytosolic enzyme glycerol-3-phosphate dehydrogenase [NAD(+)] to synthesize sn-glycerol 3-phosphate. Second, the mitochondrial outer membrane enzyme glycerol-3-phosphate acyltransferase esterifies an acyl-group to the sn-1 position of sn-glycerol 3-phosphate to form 1-acyl-sn-glycerol 3-phosphate (lysophosphatidic acid or LPA). Third, the enzyme 1-acyl-sn-glycerol-3-phosphate acyltransferase converts LPA into phosphatidic acid (PA or 1,2-diacyl-sn-glycerol 3-phosphate) by esterifying an acyl-group to the sn-2 position of the glycerol backbone. PA is then transferred to the inner mitochondrial membrane to continue cardiolipin synthesis. Fourth, magnesium-dependent phosphatidate cytidylyltransferase catalyzes the conversion of PA into CDP-diacylglycerol. Fifth, CDP-diacylglycerol--glycerol-3-phosphate 3-phosphatidyltransferase synthesizes phosphatidylglycerophosphate (PGP). Sixth, phosphatidylglycerophosphatase and protein-tyrosine phosphatase dephosphorylates PGP to form phosphatidylglycerol (PG). Last, cardiolipin synthase catalyzes the synthesis of cardiolipin by transferring a phosphatidyl group from a second CDP-diacylglycerol to PG. It requires a divalent metal cation cofactor.

References
PMID 16678169, PMID 21173190, PMID 22409430, PMID 18238778, PMID 16460752, PMID 24549054, PMID 7772607, PMID 14702039, PMID 17974005